Alanine, aspartate and glutamate metabolism in an organism or community that the file does not name
Subsystem of bin32.mdl (vicru93/Community-scale-metabolic-modelling-in-AD), a genome-scale metabolic model of an organism or community that the file does not name. It holds 9 reactions and 17 genes.
The model file names no subsystems; reactions are grouped by the subsystem or pathway that their identifiers have in BiGG, VMH, KEGG or MetaCyc, so a group may be only a fragment of its pathway.

- L-Glutamine + D-fructose-6-phosphate <=> L-Glutamate + D-Glucosamine phosphate in the cytosol. L-glutamine:D-fructose-6-phosphate isomerase (deaminating) (EC 2.6.1.16), encoded by bin32_SPAdes_re-assembly_contigs.fa_assembly.RAST.CDS.63 and bin32_SPAdes_re-assembly_contigs.fa_assembly.RAST.CDS.63_mRNA. Rhea 13238, 13240; KEGG R00768; MetaNetX MNXR138476.
- 2-Oxoglutarate + L-Alanine <=> Pyruvate + L-Glutamate in the cytosol. L-Alanine:2-oxoglutarate aminotransferase (EC 2.6.1.2), encoded by bin32_SPAdes_re-assembly_contigs.fa_assembly.RAST.CDS.532 and bin32_SPAdes_re-assembly_contigs.fa_assembly.RAST.CDS.532_mRNA. Rhea 19456; KEGG R00258; MetaNetX MNXR95698.
- H2O + NAD + L-Glutamate <=> NADH + NH3 + 2-Oxoglutarate + H+ in the cytosol. L-Glutamate:NAD+ oxidoreductase (deaminating) (EC 1.4.1.3, 1.4.1.2, 1.4.1.4), encoded by bin32_SPAdes_re-assembly_contigs.fa_assembly.RAST.CDS.165 and bin32_SPAdes_re-assembly_contigs.fa_assembly.RAST.CDS.165_mRNA. Rhea 15136; KEGG R00243; MetaNetX MNXR100085.
- 2-Oxoglutarate + L-Aspartate <=> L-Glutamate + Oxaloacetate in the cytosol. L-Aspartate:2-oxoglutarate aminotransferase (EC 2.6.1.1), encoded by (bin32_SPAdes_re-assembly_contigs.fa_assembly.RAST.CDS.1216 and bin32_SPAdes_re-assembly_contigs.fa_assembly.RAST.CDS.18 and bin32_SPAdes_re-assembly_contigs.fa_assembly.RAST.CDS.1216_mRNA and bin32_SPAdes_re-assembly_contigs.fa_assembly.RAST.CDS.2085 and bin32_SPAdes_re-assembly_contigs.fa_assembly.RAST.CDS.1332_mRNA and bin32_SPAdes_re-assembly_contigs.fa_assembly.RAST.CDS.1332) or bin32_SPAdes_re-assembly_contigs.fa_assembly.RAST.CDS.18. Rhea 21827; KEGG R00355; MetaNetX MNXR96079.
- H2O + L-Glutamine => NH3 + L-Glutamate in the cytosol. L-Glutamine amidohydrolase (EC 3.5.1.38, 6.3.5.4, 3.5.1.2, 6.3.5.5), encoded by bin32_SPAdes_re-assembly_contigs.fa_assembly.RAST.CDS.704 and bin32_SPAdes_re-assembly_contigs.fa_assembly.RAST.CDS.46 and bin32_SPAdes_re-assembly_contigs.fa_assembly.RAST.CDS.46_mRNA. Rhea 15892, 15890; KEGG R00256; MetaNetX MNXR100030.
- H2O + L-Asparagine => NH3 + L-Aspartate in the cytosol. L-Asparagine amidohydrolase (EC 3.5.1.1, 3.5.1.38), encoded by bin32_SPAdes_re-assembly_contigs.fa_assembly.RAST.CDS.2176 and bin32_SPAdes_re-assembly_contigs.fa_assembly.RAST.CDS.2176_mRNA. Rhea 21017, 21019; KEGG R00485; MetaNetX MNXR96056.
- ATP + NH3 + L-Aspartate => PPi + AMP + 2 H+ + L-Asparagine in the cytosol. L-Aspartate:ammonia ligase (AMP-forming) (EC 6.3.5.4, 6.3.1.1), no gene assigned. Rhea 11373, 11375; KEGG R00483; MetaNetX MNXR96060.
- ATP + L-Aspartate + Citrulline => PPi + AMP + 2 H+ + L-Argininosuccinate in the cytosol. L-Citrulline:L-aspartate ligase (AMP-forming) (EC 6.3.4.5), no gene assigned. Rhea 10933, 10935; KEGG R01954; MetaNetX MNXR95949, MNXR141914.
- L-Argininosuccinate => L-Arginine + Fumarate in the cytosol. 2-(Nomega-L-arginino)succinate arginine-lyase (fumarate-forming) (EC 4.3.2.1), no gene assigned. Rhea 24023; KEGG R01086; MetaNetX MNXR95948.

Genes: bin32_SPAdes_re-assembly_contigs.fa_assembly.RAST.CDS.532, bin32_SPAdes_re-assembly_contigs.fa_assembly.RAST.CDS.532_mRNA, bin32_SPAdes_re-assembly_contigs.fa_assembly.RAST.CDS.63, bin32_SPAdes_re-assembly_contigs.fa_assembly.RAST.CDS.63_mRNA, bin32_SPAdes_re-assembly_contigs.fa_assembly.RAST.CDS.165, bin32_SPAdes_re-assembly_contigs.fa_assembly.RAST.CDS.165_mRNA, bin32_SPAdes_re-assembly_contigs.fa_assembly.RAST.CDS.704, bin32_SPAdes_re-assembly_contigs.fa_assembly.RAST.CDS.46, bin32_SPAdes_re-assembly_contigs.fa_assembly.RAST.CDS.46_mRNA, bin32_SPAdes_re-assembly_contigs.fa_assembly.RAST.CDS.1216, bin32_SPAdes_re-assembly_contigs.fa_assembly.RAST.CDS.18, bin32_SPAdes_re-assembly_contigs.fa_assembly.RAST.CDS.1216_mRNA, bin32_SPAdes_re-assembly_contigs.fa_assembly.RAST.CDS.2085, bin32_SPAdes_re-assembly_contigs.fa_assembly.RAST.CDS.1332_mRNA, bin32_SPAdes_re-assembly_contigs.fa_assembly.RAST.CDS.1332, bin32_SPAdes_re-assembly_contigs.fa_assembly.RAST.CDS.2176, bin32_SPAdes_re-assembly_contigs.fa_assembly.RAST.CDS.2176_mRNA